One subsystem of 2702.518 (emmamglass/bacterialvaginosis_interactions), a genome-scale metabolic model of Gardnerella vaginalis: 6 reactions and 8 genes.
The model file names no subsystems; reactions are grouped by the subsystem or pathway that their identifiers have in BiGG, VMH, KEGG or MetaCyc, so a group may be only a fragment of its pathway.
The model names genes by KEGG entries, such as pbw:D172_005850. These are probably homologs, not this organism's own genes.

1. Triacylglycerol acylhydrolase, EC 3.1.1.3
   Triglyceride + H2O ⇌ 1,2-Diacyl-sn-glycerol + Fatty acid + H+  (cytosol)
   Genes: pbw:D172_005850

2. Sn-Glycerol-3-Phosphate Phosphohydrolase, EC 3.1.3.21
   Glycerol-3-phosphate + H2O → Glycerol + Phosphate  (cytosol)
   Genes: goq:ACH46_11765 or gvh:HMPREF9231_0959

3. Phosphatidylglycerol:Membrane-Derived-Oligosaccharide-D-Glucose Glycerophosphotransferase, EC 2.7.8.20
   Diglucosyl-diacylglycerol + Phosphatidylglycerol ⇌ Glycerophosphoglycoglycerolipid + 1,2-Diacyl-sn-glycerol  (cytosol)
   Genes: ctet:BN906_02139

4. Diacylglycerol Acylhydrolase, EC 3.1.1.3, 3.1.1.79
   1,2-Diacyl-sn-glycerol + H2O ⇌ Glyceride + Carboxylic acid + H+  (cytosol)
   Genes: pbw:D172_005850

5. ATP:1,2-diacylglycerol 3-phosphotransferase, EC 2.7.1.107
   ATP + 1,2-Diacyl-sn-glycerol ⇌ ADP + H+ + 1,2-diacyl-sn-glycerol 3-phosphate  (cytosol)
   Genes: apr:Apre_0330 or bdn:BBDE_0462

6. UDPglucose:1,2-diacylglycerol 3-D-glucosyltransferase, EC 2.4.1.157, 2.4.1.336
   UDP-glucose + 1,2-Diacyl-sn-glycerol ⇌ Glcbeta1->3acyl2Gro + UDP  (cytosol)
   Genes: mpz:Marpi_0366 or gvg:HMPREF0421_20434

Genes: pbw:D172_005850, goq:ACH46_11765, gvh:HMPREF9231_0959, apr:Apre_0330, bdn:BBDE_0462, mpz:Marpi_0366, gvg:HMPREF0421_20434, ctet:BN906_02139

Subsystem: Glycerolipid metabolism